One subsystem of L_lactis_NZ9000 (DriesClose/Validation-PaRMMoSaHN), a genome-scale metabolic model of an organism or community that the file does not name: 4 reactions and 1 gene.

- D-fructose-1,6-bisphosphate <-> Glycerone-phosphate + Glyceraldehyde3-phosphate in the cytosol. D-fructose-1,6-bisphosphate D-glyceraldehyde-3-phosphate-lyase (glycerone-phosphate-forming) (EC 4.1.2.13, 4.1.2.7), encoded by KDHFCO_11230.
- Sedoheptulose 1,7-bisphosphate <-> Glycerone-phosphate + D-Erythrose4-phosphate in the cytosol. Sedoheptulose 1,7-bisphosphate D-glyceraldehyde-3-phosphate-lyase (EC 4.1.2.13, 4.1.2.7), encoded by KDHFCO_11230.
- D-fructose-1-phosphate <-> Glycerone-phosphate + D-Glyceraldehyde in the cytosol. D-Fructose 1-phosphate D-glyceraldehyde-3-phosphate-lyase (EC 4.1.2.13, 4.1.2.7), encoded by KDHFCO_11230.
- 1,6-di-O-phosphonato-beta-D-fructofuranose <-> Glycerone-phosphate + Glyceraldehyde3-phosphate in the cytosol. beta-D-fructose-1,6-bisphosphate D-glyceraldehyde-3-phosphate-lyase (glycerone-phosphate-forming) (EC 4.1.2.13, 4.1.2.7), encoded by KDHFCO_11230.

Subsystem: sedoheptulose bisphosphate bypass